One subsystem of iYali4_corr (SysBioChalmers/Yarrowia_Multifactor), a genome-scale metabolic model of Yarrowia lipolytica CLIB122: 4 reactions.

- lignoceric acid[em] <=> lignoceric acid[er]. lignoceric acid transport, ER membrane-ER, no gene assigned.
- cerotic acid[em] <=> cerotic acid[er]. cerotic acid transport, ER membrane-ER, no gene assigned.
- ergosterol[er] <=> ergosterol[em]. ergosterol transport, ER-ER membrane, no gene assigned.
- phosphate[er] => phosphate[em]. phosphate transport, ER-ER membrane, no gene assigned.

Subsystem: Transport, ER to ER membrane